One subsystem of BL (cumbof/muODE), a genome-scale metabolic model of an organism or community that the file does not name: 10 reactions and 9 genes.

1. hydrogen-carbonate:L-glutamine amido-ligase (ADP-forming, carbamate-phosphorylating), EC 6.3.5.5
   H2O + 2 ATP + L-Glutamine + H2CO3 -> Phosphate + 2 H+ + 2 ADP + L-Glutamate + Carbamoylphosphate  (cytosol)
   Genes: CP001095_1_738 and CP001095_1_739

2. Acetyl-CoA:L-glutamate N-acetyltransferase, EC 2.3.1.1
   L-Glutamate + Acetyl-CoA -> H+ + CoA + N-Acetyl-L-glutamate  (cytosol)
   Genes: CP001095_1_1936 or CP001095_1_1942

3. ATP:N-acetyl-L-glutamate 5-phosphotransferase, EC 2.7.2.8
   ATP + N-Acetyl-L-glutamate <-> ADP + n-acetylglutamyl-phosphate  (cytosol)
   Genes: CP001095_1_1941

4. N-acetyl-L-glutamate-5-semialdehyde:NADP+ 5-oxidoreductase (phosphrylating), EC 1.2.1.38
   Phosphate + NADP + 2-Acetamido-5-oxopentanoate <-> H+ + NADPH + n-acetylglutamyl-phosphate  (cytosol)
   Genes: CP001095_1_1943

5. N2-Acetyl-L-ornithine:L-glutamate N-acetyltransferase, EC 2.3.1.35
   L-Glutamate + N-Acetylornithine -> N-Acetyl-L-glutamate + Ornithine  (cytosol)
   Genes: CP001095_1_1942

6. Carbamoyl-phosphate:L-ornithine carbamoyltransferase, EC 2.1.3.3
   Carbamoylphosphate + Ornithine -> Phosphate + H+ + Citrulline  (cytosol)
   Genes: CP001095_1_1939

7. L-Citrulline:L-aspartate ligase (AMP-forming), EC 6.3.4.5
   ATP + L-Aspartate + Citrulline -> PPi + 2 H+ + AMP + L-Argininosuccinate  (cytosol)
   Genes: CP001095_1_1937

8. 2-(Nomega-L-arginino)succinate arginine-lyase (fumarate-forming), EC 4.3.2.1
   L-Argininosuccinate <-> Fumarate + L-Arginine  (cytosol)
   Genes: CP001095_1_1936

9. N2-Acetyl-L-ornithine:2-oxoglutarate aminotransferase, EC 2.6.1.11
   2-Oxoglutarate + N-Acetylornithine <-> L-Glutamate + 2-Acetamido-5-oxopentanoate  (cytosol)
   Genes: CP001095_1_1940

10. rxn07456, EC 6.3.5.5
   2 ATP + NH3 + H2CO3 -> Phosphate + 2 H+ + 2 ADP + Carbamoylphosphate  (cytosol)
   Genes: CP001095_1_738 and CP001095_1_739

Subsystem: L-arginine biosynthesis II (acetyl cycle)